One subsystem of AA2 (Toepfer-Lab/C7-maize-syncom), a genome-scale metabolic model of an organism or community that the file does not name: 5 reactions and 3 genes.
The model file names no subsystems; reactions are grouped by the subsystem or pathway that their identifiers have in BiGG, VMH, KEGG or MetaCyc, so a group may be only a fragment of its pathway.

1. Homogentisateoxygen 1 2 oxidoreductase  decyclizing, EC 1.13.11.5
   Homogentisate + O2 => 4 Maleylacetoacetate + H+  (cytosol)

2. Maleylacetoacetate isomerase, EC 5.2.1.2
   4 Maleylacetoacetate => 4 Fumarylacetoacetate  (cytosol)
   Genes: WP_007876431.1 or WP_064320488.1

3. Fumarylacetoacetase, EC 3.7.1.2
   4 Fumarylacetoacetate + H2O => Acetoacetate + Fumarate + H+  (cytosol)

4. 2-hydroxyhepta-2,4-diene-1,7-dioate isomerase
   2-Hydroxyhepta-2-4-dienedioate <=> 2-Oxohept-3-ene-1,7-dioate  (cytosol)
   Genes: WP_007873415.1

5. 2-oxo-hept-3-ene-1,7-dioate hydratase, EC 4.2.1.-
   2-Oxohept-3-ene-1,7-dioate + H2O => 2,4-Dihydroxyhept-2-enedioate  (cytosol)

Genes: WP_007873415.1, WP_007876431.1, WP_064320488.1

Subsystem: Tyrosine metabolism